Lactobacillus acetotolerans strain UBA5427 (Tjmoutinho/Lactobacillus): Reactions with no subsystem (part 2 of 2)
Organism: Lactobacillus acetotolerans
245 reactions and 163 genes.

reaction | equation | compartment | EC | gene rule | PMID
rxn05376_c: 12-methyl-3-oxo-tetra-decanoyl-ACP:NADP+ oxidoreductase | NADPH + H+ + 12-methyl-3-oxo-tetra-decanoyl-ACP → NADP + 12-methyl-3-hydroxy-tetra-decanoyl-ACP | cytosol | 1.1.1.0 | - | -
rxn05377_c: 12-methyl-3-hydroxy-tetra-decanoyl-ACP hydro-lyase | 12-methyl-3-hydroxy-tetra-decanoyl-ACP → H2O + 12-methyl-trans-tetra-dec-2-enoyl-ACP | cytosol | 4.2.1.0 | - | -
rxn05437_c: 12-methyl-trans-tetra-dec-2-enoyl-ACP:NAD+ oxidoreductase (A-specific) | NADH + H+ + 12-methyl-trans-tetra-dec-2-enoyl-ACP → NAD + 12-methyl-tetra-decanoyl-ACP | cytosol | 1.3.1.0 | 1600_._25_._peg_._1083 | -
rxn05379_c: 12-methyl-tetra-decanoyl-ACP:malonyl-[acyl-carrier-protein] C-acyltransferase (decarboxylating) | Malonyl-acyl-carrierprotein- + 12-methyl-tetra-decanoyl-ACP → CO2 + ACP + 14-methyl-3-oxo-hexa-decanoyl-ACP | cytosol | 2.3.1.0 | 1600_._25_._peg_._1073 and 1600_._25_._peg_._1077 | -
rxn05380_c: 14-methyl-3-oxo-hexa-decanoyl-ACP:NADP+ oxidoreductase | NADPH + H+ + 14-methyl-3-oxo-hexa-decanoyl-ACP → NADP + 14-methyl-3-hydroxy-hexa-decanoyl-ACP | cytosol | 1.1.1.0 | - | -
rxn05381_c: 14-methyl-3-hydroxy-hexa-decanoyl-ACP hydro-lyase | 14-methyl-3-hydroxy-hexa-decanoyl-ACP → H2O + 14-methyl-trans-hexa-dec-2-enoyl-ACP | cytosol | 4.2.1.0 | - | -
rxn05438_c: 14-methyl-trans-hexa-dec-2-enoyl-ACP:NAD+ oxidoreductase (A-specific) | NADH + H+ + 14-methyl-trans-hexa-dec-2-enoyl-ACP → NAD + 14-methyl-hexa-decanoyl-ACP | cytosol | 1.3.1.0 | 1600_._25_._peg_._1083 | -
rxn13783_c: DNA replication | → DNA replication | cytosol | - | (1600_._25_._peg_._17 or 1600_._25_._peg_._269) and (1600_._25_._peg_._423 or 1600_._25_._peg_._509) and 1600_._25_._peg_._1110 and 1600_._25_._peg_._28 and 1600_._25_._peg_._304 and 1600_._25_._peg_._310 and 1600_._25_._peg_._38 and 1600_._25_._peg_._39 and 1600_._25_._peg_._429 and 1600_._25_._peg_._430 and 1600_._25_._peg_._531 and 1600_._25_._peg_._689 and 1600_._25_._peg_._792 and 1600_._25_._peg_._913 and 1600_._25_._peg_._965 and 1600_._25_._peg_._966 and 1600_._25_._peg_._969 and 1600_._25_._peg_._970 and 1600_._25_._peg_._972 | -
rxn12637_c: aminopeptidase | H2O + gly-asp-L ⇌ Glycine + L-Aspartate | cytosol | 3.4.13.18 | 1600_._25_._peg_._703 | -
rxn12846_c: Gly-Phe aminopeptidase | H2O + Gly-Phe ⇌ Glycine + L-Phenylalanine | cytosol | 3.4.11.2 | 1600_._25_._peg_._703 | -
rxn12641_c: aminopeptidase | H2O + L-alanylglycine ⇌ Glycine + L-Alanine | cytosol | 3.4.13.18 | 1600_._25_._peg_._703 | -
rxn12847_c: Gly-Try aminopeptidase | H2O + Gly-Tyr ⇌ Glycine + L-Tyrosine | cytosol | 3.4.11.2 | 1600_._25_._peg_._703 | -
rxn12646_c: aminopeptidase | H2O + Gly-Gln ⇌ Glycine + L-Glutamine | cytosol | 3.4.13.18 | 1600_._25_._peg_._703 | -
rxn12844_c: Gly-Cys aminopeptidase | H2O + Gly-Cys ⇌ Glycine + L-Cysteine | cytosol | 3.4.11.2 | 1600_._25_._peg_._703 | -
rxn12634_c: methionyl aminopeptidase | H2O + gly-glu-L ⇌ L-Glutamate + Glycine | cytosol | - | 1600_._25_._peg_._703 | -
rxn01210_c: 10-Formyltetrahydrofolate:L-glutamate ligase (ADP-forming) | ATP + L-Glutamate + 10-Formyltetrahydrofolate → ADP + Phosphate + H+ + 10-Formyl-THF-L-glutamate | cytosol | 6.3.2.12, 6.3.2.17 | 1600_._25_._peg_._49 and 1600_._25_._peg_._49 | -
rxn12640_c: methionyl aminopeptidase | H2O + ala-L-glu-L ⇌ L-Glutamate + L-Alanine | cytosol | - | 1600_._25_._peg_._703 | -
rxn00181_c: ATP:L-glutamate 1-phosphotransferase | ATP + L-Glutamate + H+ ⇌ ADP + L-Glutamyl 1-phosphate | cytosol | 2.7.2.13 | 1600_._25_._peg_._1036 | -
rxn12644_c: methionyl aminopeptidase | H2O + ala-L-Thr-L ⇌ L-Alanine + L-Threonine | cytosol | - | 1600_._25_._peg_._703 | -
rxn12639_c: aminopeptidase | H2O + Ala-Gln ⇌ L-Alanine + L-Glutamine | cytosol | 3.4.13.18 | 1600_._25_._peg_._703 | -
rxn12633_c: aminopeptidase | H2O + ala-L-asp-L ⇌ L-Alanine + L-Aspartate | cytosol | 3.4.13.18 | 1600_._25_._peg_._703 | -
rxn12642_c: aminopeptidase | H2O + Ala-His ⇌ L-Alanine + L-Histidine | cytosol | 3.4.13.18 | 1600_._25_._peg_._703 | -
rxn12636_c: methionyl aminopeptidase | H2O + H+ + met-L-ala-L ⇌ L-Alanine + L-Methionine | cytosol | - | 1600_._25_._peg_._703 | -
rxn12635_c: aminopeptidase | H2O + Gly-Met ⇌ Glycine + L-Methionine | cytosol | 3.4.13.18 | 1600_._25_._peg_._703 | -
rxn12845_c: Gly-Leu aminopeptidase | H2O + Gly-Leu ⇌ Glycine + L-Leucine | cytosol | 3.4.11.2 | 1600_._25_._peg_._703 | -
rxn03094_c: Glycodeoxycholate amidohydrolase | H2O + Glycodeoxycholate ⇌ Glycine + Deoxycholate | cytosol | 3.5.1.24 | 1600_._25_._peg_._530 | -
rxn12645_c: methionyl aminopeptidase | H2O + gly-asn-L ⇌ Glycine + L-Asparagine | cytosol | - | 1600_._25_._peg_._703 | -
rxn03095_c: Taurodeoxycholate amidohydrolase | H2O + Taurodeoxycholate ⇌ Taurine + Deoxycholate | cytosol | 3.5.1.24 | 1600_._25_._peg_._530 | -
rxn09310_c: thiazole phosphate synthesis | ATP + L-Tyrosine + L-Cysteine + 1-deoxy-D-xylulose5-phosphate → H2O + CO2 + PPi + AMP + L-Alanine + 2 H+ + 4-Methyl-5--2-phosphoethyl-thiazole + 4-Hydroxy-benzylalcohol | cytosol | - | 1600_._25_._peg_._395 | -
rxn03046_c: ATP:guanidinoethyyl-methyl-phosphate phosphotransferase | ATP + Guanidinoethyl methyl phosphate ⇌ ADP + H+ + N'-Phosphoguanidinoethyl methyl phosphate | cytosol | 2.7.3.7 | 1600_._25_._peg_._1050 | -
rxn00771_c: ATP:D-ribose-5-phosphate 1-phosphotransferase | ATP + H+ + ribose-5-phosphate ⇌ ADP + Ribose 1,5-bisphosphate | cytosol | 2.7.1.18 | 1600_._25_._peg_._1313 | -
rxn10225_c: isohexadecanoyl-phosphatidate cytidylyltransferase | CTP + 1,2-diisohexadecanoyl-sn-glycerol 3-phosphate ⇌ PPi + H+ + CDP-1,2-diisohexadecanoylglycerol | cytosol | 2.7.7.41 | 1600_._25_._peg_._369 | -
rxn03463_c: rxn03463 | CMP-N-acetylneuraminate + GT1a ⇌ CMP + H+ + GQ1 | cytosol | 2.4.99.8 | 1600_._25_._peg_._1103 | -
rxn05814_c: ATP:nucleoside-phosphate phosphotransferase | ATP + Nucleoside phosphate ⇌ ADP + NDP | cytosol | 2.7.4.4 | 1600_._25_._peg_._1108 | -
rxn08308_c: CDP-diacylglycerol synthetase (n-C14:1) | CTP + 1,2-ditetradec-7-enoyl-sn-glycerol 3-phosphate ⇌ PPi + H+ + CDP-1,2-ditetradec-7-enoylglycerol | cytosol | 2.7.7.41 | 1600_._25_._peg_._369 | -
rxn03185_c: rxn03185 | CMP-N-acetylneuraminate + GD1a ⇌ CMP + H+ + GT1b | cytosol | 2.4.99.8 | 1600_._25_._peg_._1103 | -
rxn02703_c: ATP:sedoheptulose 1-phosphotransferase | ATP + Volemulose ⇌ ADP + Sedoheptulose 1-phosphate | cytosol | 2.7.1.3 | 1600_._25_._peg_._955 | -
rxn08521_c: reduced-riboflavin:NAD+ oxidoreductase | NADH + 2 H+ + Riboflavin ⇌ NAD + Reduced riboflavin | cytosol | 1.5.1.30, 1.5.1.41 | 1600_._25_._peg_._1100 | -
rxn10060_c: NAD kinase (dTTP) | NAD + TTP ⇌ NADP + H+ + dTDP | cytosol | 2.7.1.23 | 1600_._25_._peg_._949 | -
rxn12638_c: methionyl aminopeptidase | H2O + gly-pro-L → Glycine + L-Proline | cytosol | - | 1600_._25_._peg_._703 | -
rxn10222_c: isotetradecanoyl-phosphatidate cytidylyltransferase | CTP + 1,2-diisotetradecanoyl-sn-glycerol 3-phosphate ⇌ PPi + H+ + CDP-1,2-diisotetradecanoylglycerol | cytosol | 2.7.7.41 | 1600_._25_._peg_._369 | -
rxn08792_c: lactate oxidation | L-Lactate + Ubiquinone-8 → Pyruvate + Ubiquinol-8 | cytosol | 1.1.2.3 | 1600_._25_._peg_._619 | -
rxn03848_c: Biuret amidohydrolase | H2O + H+ + Biuret ⇌ CO2 + NH3 + Urea | cytosol | 3.5.1.84 | 1600_._25_._peg_._406 | -
rxn05450_c: 14-methyl-trans-pentadec-2-enoyl-ACP:NAD+ oxidoreductase (A-specific) | NADH + H+ + 14-methyl-trans-pentadec-2-enoyl-ACP → NAD + 14-methyl-pentadecanoyl-ACP | cytosol | 1.3.1.0 | 1600_._25_._peg_._1083 | -
rxn03406_c: Undecaprenyl-diphospho-N-acetylmuramoyl-(N-acetylglucosamine)- | ATP + NH3 + Undecaprenyl-diphospho-N-acetylmuramoyl-(N-acetylglucosamine)-L-alanyl-D-glutamyl-L-lysyl-D-alanyl-D-alanine → ADP + Phosphate + H+ + Undecaprenyl-diphospho-N-acetylmuramoyl-(N-acetylglucosamine)-L-alanyl-D-glutaminyl-L-lysyl-D-alanyl-D-alanine | cytosol | 6.3.1.2 | 1600_._25_._peg_._605 | -
rxn05448_c: 10-methyl-trans-undec-2-enoyl-ACP:NAD+ oxidoreductase (A-specific) | NADH + H+ + 10-methyl-trans-undec-2-enoyl-ACP → NAD + 10-methyl-undecanoyl-ACP | cytosol | 1.3.1.0 | 1600_._25_._peg_._1083 | -
rxn05425_c: 10-methyl-undecanoyl-ACP:malonyl-[acyl-carrier-protein] C-acyltransferase (decarboxylating) | Malonyl-acyl-carrierprotein- + 10-methyl-undecanoyl-ACP → CO2 + ACP + 12-methyl-3-oxo-tridecanoyl-ACP | cytosol | 2.3.1.0 | 1600_._25_._peg_._1073 and 1600_._25_._peg_._1077 | -
rxn05446_c: 6-methyl-trans-hept-2-enoyl-ACP:NAD+ oxidoreductase (A-specific) | NADH + H+ + 6-methyl-trans-hept-2-enoyl-ACP → NAD + 6-methyl-heptanoyl-ACP | cytosol | 1.3.1.0 | 1600_._25_._peg_._1083 | -
rxn05417_c: 6-methyl-heptanoyl-ACP:malonyl-[acyl-carrier-protein] C-acyltransferase (decarboxylating) | Malonyl-acyl-carrierprotein- + 6-methyl-heptanoyl-ACP → CO2 + ACP + 8-methyl-3-oxo-nonanoyl-ACP | cytosol | 2.3.1.0 | 1600_._25_._peg_._1073 and 1600_._25_._peg_._1077 | -
rxn09562_c: guanylate kinase (GMP:dATP) | H+ + dATP + GMP ⇌ GDP + dADP | cytosol | - | 1600_._25_._peg_._1108 | -
rxn03282_c: rxn03282 | NAD + 5beta-Cholestane-3alpha,7alpha,26-triol ⇌ NADH + H+ + 3alpha,7alpha-Dihydroxy-5beta-cholestan-26-al | cytosol | 1.1.1.1 | 1600_._25_._peg_._504 | -
rxn01259_c: Isomaltose 6-alpha-D-glucanohydrolase | H2O + Brachiose → 2 D-Glucose | cytosol | 3.2.1.10 | 1600_._25_._peg_._107 | -
rxn08934_c: Maltodextrin glucosidase (maltopentaose) | H2O + Maltopentaose ⇌ D-Glucose + Maltotetraose | cytosol | - | 1600_._25_._peg_._107 | -
rxn08935_c: Maltodextrin glucosidase (maltohexaose) | H2O + Maltohexaose ⇌ D-Glucose + Maltopentaose | cytosol | - | 1600_._25_._peg_._107 | -
rxn08933_c: Maltodextrin glucosidase (maltotetraose) | H2O + Maltotetraose ⇌ D-Glucose + Amylotriose | cytosol | - | 1600_._25_._peg_._107 | -
rxn00223_c: D-glucose aldose-ketose-isomerase | D-Glucose ⇌ D-Fructose | cytosol | 5.3.1.5 | 1600_._25_._peg_._1390 | -
rxn08936_c: Maltodextrin glucosidase (maltoheptaose) | H2O + Maltoheptaose ⇌ D-Glucose + Maltohexaose | cytosol | - | 1600_._25_._peg_._107 | -
rxn13784_c: RNA transcription | → RNA transcription | cytosol | - | 1600_._25_._peg_._1140 and 1600_._25_._peg_._186 and 1600_._25_._peg_._187 and 1600_._25_._peg_._219 and 1600_._25_._peg_._374 and 1600_._25_._peg_._848 and 1600_._25_._peg_._849 and 1600_._25_._peg_._912 and 1600_._25_._peg_._963 | -
rxn08306_c: CDP-diacylglycerol synthetase (n-C12:0) | CTP + 1,2-didodecanoyl-sn-glycerol 3-phosphate ⇌ PPi + H+ + CDP-1,2-didodecanoylglycerol | cytosol | 2.7.7.41 | 1600_._25_._peg_._369 | -
rxn02379_c: alpha-D-Hexose 1-phosphate 1,6-phosphomutase | alpha-D-Hexose 1-phosphate ⇌ alpha-D-Hexose 6-phosphate | cytosol | 5.4.2.2 | 1600_._25_._peg_._110 | -
rxn12643_c: aminopeptidase | H2O + Ala-Leu → L-Alanine + L-Leucine | cytosol | 3.4.13.18 | 1600_._25_._peg_._703 | -
rxn10294_c: isotetradecanoyl-lipoteichoic acid synthesis (n=24), linked, unsubstituted | 24 CDPglycerol + Diglucosyl-1,2 diisotetradecanoylglycerol ⇌ 24 CMP + 24 H+ + Isotetradecanoyllipoteichoic acid (n=24), linked, unsubstituted | cytosol | 2.7.8.12 | 1600_._25_._peg_._526 or 1600_._25_._peg_._75 | -
rxn10321_c: isotetradecanoyl-lipoteichoic acid synthesis (n=24), unlinked, D-alanine substituted | 24 ATP + 24 D-Alanine + Isotetradecanoyllipoteichoic acid (n=24), linked, unsubstituted → 24 PPi + 24 AMP + 48 H+ + Isotetradecanoyllipoteichoic acid (n=24), linked, D-alanine substituted | cytosol | - | 1600_._25_._peg_._859 | -
rxn05872_c: Secondary_alcohol:NAD+ oxidoreductase | NAD + Secondary alcohol ⇌ NADH + H+ + Ketone | cytosol | 1.1.1.1 | 1600_._25_._peg_._504 | -
rxn13782_c: Protein biosynthesis | → Protein biosynthesis | cytosol | - | (1600_._25_._peg_._1236 or 1600_._25_._peg_._183) and 1600_._25_._peg_._1095 and 1600_._25_._peg_._1096 and 1600_._25_._peg_._1121 and 1600_._25_._peg_._1122 and 1600_._25_._peg_._1131 and 1600_._25_._peg_._1137 and 1600_._25_._peg_._1138 and 1600_._25_._peg_._1173 and 1600_._25_._peg_._1220 and 1600_._25_._peg_._1232 and 1600_._25_._peg_._1284 and 1600_._25_._peg_._1291 and 1600_._25_._peg_._1321 and 1600_._25_._peg_._134 and 1600_._25_._peg_._189 and 1600_._25_._peg_._190 and 1600_._25_._peg_._192 and 1600_._25_._peg_._193 and 1600_._25_._peg_._194 and 1600_._25_._peg_._195 and 1600_._25_._peg_._196 and 1600_._25_._peg_._197 and 1600_._25_._peg_._198 and 1600_._25_._peg_._199 and 1600_._25_._peg_._200 and 1600_._25_._peg_._201 and 1600_._25_._peg_._202 and 1600_._25_._peg_._203 and 1600_._25_._peg_._204 and 1600_._25_._peg_._205 and 1600_._25_._peg_._206 and 1600_._25_._peg_._207 and 1600_._25_._peg_._208 and 1600_._25_._peg_._209 and 1600_._25_._peg_._210 and 1600_._25_._peg_._211 and 1600_._25_._peg_._212 and 1600_._25_._peg_._216 and 1600_._25_._peg_._217 and 1600_._25_._peg_._218 and 1600_._25_._peg_._220 and 1600_._25_._peg_._225 and 1600_._25_._peg_._226 and 1600_._25_._peg_._240 and 1600_._25_._peg_._241 and 1600_._25_._peg_._251 and 1600_._25_._peg_._259 and 1600_._25_._peg_._299 and 1600_._25_._peg_._347 and 1600_._25_._peg_._364 and 1600_._25_._peg_._41 and 1600_._25_._peg_._420 and 1600_._25_._peg_._48 and 1600_._25_._peg_._534 and 1600_._25_._peg_._535 and 1600_._25_._peg_._536 and 1600_._25_._peg_._548 and 1600_._25_._peg_._613 and 1600_._25_._peg_._621 and 1600_._25_._peg_._622 and 1600_._25_._peg_._684 and 1600_._25_._peg_._685 and 1600_._25_._peg_._687 and 1600_._25_._peg_._71 and 1600_._25_._peg_._790 and 1600_._25_._peg_._791 and 1600_._25_._peg_._873 and 1600_._25_._peg_._900 and 1600_._25_._peg_._918 and 1600_._25_._peg_._964 and 1600_._25_._peg_._971 and 1600_._25_._peg_._973 and 1600_._25_._peg_._975 and 1600_._25_._peg_._988 | -
rxn00546_c: D-Mannitol-1-phosphate:NAD+ 5-oxidoreductase | NAD + D-mannitol-1-phosphate ⇌ NADH + H+ + D-fructose-6-phosphate | cytosol | 1.1.1.17 | 1600_._25_._peg_._1005 or 1600_._25_._peg_._1005 | -
rxn00557_c: ITP:D-fructose-6-phosphate 1-phosphotransferase | ITP + D-fructose-6-phosphate ⇌ H+ + IDP + D-fructose-1,6-bisphosphate | cytosol | 2.7.1.11 | 1600_._25_._peg_._896 or 1600_._25_._peg_._897 | -
rxn00556_c: UTP:D-fructose-6-phosphate 1-phosphotransferase | UTP + D-fructose-6-phosphate ⇌ UDP + H+ + D-fructose-1,6-bisphosphate | cytosol | 2.7.1.11 | 1600_._25_._peg_._896 or 1600_._25_._peg_._897 | -
rxn04043_c: ADP:D-fructose-6-phosphate 1-phosphotransferase | ADP + D-fructose-6-phosphate ⇌ AMP + 2 H+ + D-fructose-1,6-bisphosphate | cytosol | 2.7.1.146 | 1600_._25_._peg_._1059 | -
rxn00554_c: CTP:D-fructose-6-phosphate 1-phosphotransferase | CTP + D-fructose-6-phosphate ⇌ H+ + CDP + D-fructose-1,6-bisphosphate | cytosol | 2.7.1.11 | 1600_._25_._peg_._896 or 1600_._25_._peg_._897 | -
rxn00559_c: D-mannose-6-phosphate aldose-ketose-isomerase | D-mannose-6-phosphate ⇌ D-fructose-6-phosphate | cytosol | 5.3.1.8 | 1600_._25_._peg_._811 | -
rxn00558_c: D-glucose-6-phosphate aldose-ketose-isomerase | D-glucose-6-phosphate ⇌ D-fructose-6-phosphate | cytosol | 5.3.1.9 | 1600_._25_._peg_._1390 | -
rxn08310_c: CDP-diacylglycerol synthetase (n-C16:1) | CTP + 1,2-dihexadec-9-enoyl-sn-glycerol 3-phosphate ⇌ PPi + H+ + CDP-1,2-dihexadec-9-enoylglycerol | cytosol | 2.7.7.41 | 1600_._25_._peg_._369 | -
rxn10224_c: anteisopentadecanoyl-phosphatidate cytidylyltransferase | CTP + 1,2-dianteisopentadecanoyl-sn-glycerol 3-phosphate ⇌ PPi + H+ + CDP-1,2-dianteisopentadecanoylglycerol | cytosol | 2.7.7.41 | 1600_._25_._peg_._369 | -
rxn09989_c: Maltodextrin glucosidase (dextrin) | 5 H2O + Dextrin → 6 D-Glucose | cytosol | - | 1600_._25_._peg_._107 | -
rxn02737_c: UDPglucosamine 4-epimerase | UDP-glucosamine ⇌ UDP-galactosamine | cytosol | 5.1.3.16 | 1600_._25_._peg_._485 | -
rxn08025_c: Arbutin 6-phosphate glucohydrolase | H2O + Arbutin-6P ⇌ D-glucose-6-phosphate + Quinol | cytosol | 3.2.1.86 | 1600_._25_._peg_._500 or 1600_._25_._peg_._803 | -
rxn06062_c: O-Acylcarnitine acylhydrolase | H2O + O-Acylcarnitine ⇌ Carboxylic acid + H+ + Carnitine | cytosol | 3.1.1.28 | 1600_._25_._peg_._943 | -
rxn09992_c: 6-phospho-beta-glucosidase | H2O + Salicin-6P → D-glucose-6-phosphate + Saligenin | cytosol | - | 1600_._25_._peg_._500 or 1600_._25_._peg_._803 | -
rxn01754_c: ATP:erythritol 4-phosphotransferase | ATP + Phycite ⇌ ADP + D-Erythritol 4-phosphate | cytosol | 2.7.1.27 | 1600_._25_._peg_._102 | -
rxn05460_c: 3-Oxooctodecanoyl-ACP:malonyl-[acyl-carrier-protein] C-acyltransferase (decarboxylating) | hexadecanoyl-acp + Malonyl-acyl-carrierprotein- → CO2 + ACP + 3-Oxooctodecanoyl-ACP | cytosol | 2.3.1.0 | 1600_._25_._peg_._1073 and 1600_._25_._peg_._1077 | -
rxn04132_c: rxn04132 | H2O + 5-Hydroxyisourate → CO2 + H+ + (R)-Allantoin | cytosol | - | - | -
rxn10296_c: anteisopentadecanoyl-lipoteichoic acid synthesis (n=24), linked, unsubstituted | 24 CDPglycerol + Diglucosyl-1,2 dianteisopentadecanoylglycerol ⇌ 24 CMP + 24 H+ + Anteisopentadecanoyllipoteichoic acid (n=24), linked, unsubstituted | cytosol | 2.7.8.12 | 1600_._25_._peg_._526 or 1600_._25_._peg_._75 | -
rxn10323_c: anteisopentadecanoyl-lipoteichoic acid synthesis (n=24), unlinked, D-alanine substituted | 24 ATP + 24 D-Alanine + Anteisopentadecanoyllipoteichoic acid (n=24), linked, unsubstituted → 24 PPi + 24 AMP + 47 H+ + Anteisopentadecanoyllipoteichoic acid (n=24), linked, D-alanine substituted | cytosol | - | 1600_._25_._peg_._859 | -
rxn06197_c: ATP:protein-L-histidine N(pi)-phosphotransferase | ATP + Protein histidine ⇌ ADP + H+ + Protein N-pros-phosphohistidine | cytosol | 2.7.13.1 | 1600_._25_._peg_._483 | -
rxn08312_c: CDP-diacylglycerol synthetase (n-C18:1) | CTP + 1,2-dioctadec-11-enoyl-sn-glycerol 3-phosphate ⇌ PPi + H+ + CDP-1,2-dioctadec-11-enoylglycerol | cytosol | 2.7.7.41 | 1600_._25_._peg_._369 | -
rxn06750_c: rxn06750 | CMP-N-acetylneuraminate + GM2 ⇌ CMP + H+ + GD2 | cytosol | 2.4.99.8 | 1600_._25_._peg_._1103 | -
rxn08309_c: CDP-diacylglycerol synthetase (n-C16:0) | CTP + 1,2-dihexadecanoyl-sn-glycerol 3-phosphate ⇌ PPi + H+ + CDP-1,2-dihexadecanoylglycerol | cytosol | 2.7.7.41 | 1600_._25_._peg_._369 | -
rxn05445_c: 4-methyl-trans-pent-2-enoyl-ACP:NAD+ oxidoreductase (A-specific) | NADH + H+ + 4-methyl-trans-pent-2-enoyl-ACP → NAD + 4-methyl-pentanoyl-ACP | cytosol | 1.3.1.0 | 1600_._25_._peg_._1083 | -
rxn05413_c: 4-methyl-pentanoyl-ACP:malonyl-[acyl-carrier-protein] C-acyltransferase (decarboxylating) | Malonyl-acyl-carrierprotein- + 4-methyl-pentanoyl-ACP → CO2 + ACP + 6-methyl-3-oxo-heptanoyl-ACP | cytosol | 2.3.1.0 | 1600_._25_._peg_._1073 and 1600_._25_._peg_._1077 | -
rxn05449_c: 12-methyl-trans-tridec-2-enoyl-ACP:NAD+ oxidoreductase (A-specific) | NADH + H+ + 12-methyl-trans-tridec-2-enoyl-ACP → NAD + 12-methyl-tridecanoyl-ACP | cytosol | 1.3.1.0 | 1600_._25_._peg_._1083 | -
rxn05429_c: 12-methyl-tridecanoyl-ACP:malonyl-[acyl-carrier-protein] C-acyltransferase (decarboxylating) | Malonyl-acyl-carrierprotein- + 12-methyl-tridecanoyl-ACP → CO2 + ACP + 14-methyl-3-oxo-pentadecanoyl-ACP | cytosol | 2.3.1.0 | 1600_._25_._peg_._1073 and 1600_._25_._peg_._1077 | -
rxn06870_c: [Protein]-L-serine epimerase | Protein serine ⇌ [Protein]-D-serine | cytosol | 5.1.1.16 | 1600_._25_._peg_._1330 | -
rxn00773_c: ADP:D-ribose-5-phosphate adenylyltransferase | ADP + ribose-5-phosphate ⇌ Phosphate + ADPribose | cytosol | 2.7.7.35 | 1600_._25_._peg_._158 | -
rxn10295_c: isopentadecanoyl-lipoteichoic acid synthesis (n=24), linked, unsubstituted | 24 CDPglycerol + Diglucosyl-1,2 diisopentadecanoylglycerol ⇌ 24 CMP + 24 H+ + Isopentadecanoyllipoteichoic acid (n=24), linked, unsubstituted | cytosol | 2.7.8.12 | 1600_._25_._peg_._526 or 1600_._25_._peg_._75 | -
rxn10322_c: isopentadecanoyl-lipoteichoic acid synthesis (n=24), unlinked, D-alanine substituted | 24 ATP + 24 D-Alanine + Isopentadecanoyllipoteichoic acid (n=24), linked, unsubstituted → 24 PPi + 24 AMP + 48 H+ + Isopentadecanoyllipoteichoic acid (n=24), linked, D-alanine substituted | cytosol | - | 1600_._25_._peg_._859 | -
rxn06728_c: CMP-N-acetylneuraminate:alpha-N-acetylneuraminyl-2,3-beta-D-galactoside alpha-2,8-N-acetylneuraminyltransferase | CMP-N-acetylneuraminate + alpha-N-Acetylneuraminyl-2,3-beta-D-galactosyl-R ⇌ CMP + H+ + alpha-N-Acetylneuraminyl-2,8-alpha-N-acetylneuraminyl-2,3-beta-D- galactosyl-R | cytosol | 2.4.99.8 | 1600_._25_._peg_._1103 | -
rxn02391_c: Lysolecithin 2,3-acylmutase | 3-Lysolecithin ⇌ 2-Lysolecithin | cytosol | 5.4.1.1 | 1600_._25_._peg_._154 | -
rxn10223_c: isopentadecanoyl-phosphatidate cytidylyltransferase | CTP + 1,2-diisopentadecanoyl-sn-glycerol 3-phosphate ⇌ PPi + H+ + CDP-1,2-diisopentadecanoylglycerol | cytosol | 2.7.7.41 | 1600_._25_._peg_._369 | -
rxn00608_c: 6-phospho-beta-D-glucosyl-(1->4)-D-glucose 6-phosphoglucohydrolase | H2O + cellobiose 6-phoshate → D-Glucose + D-glucose-6-phosphate | cytosol | 3.2.1.86 | (1600_._25_._peg_._500 or 1600_._25_._peg_._803) or (1600_._25_._peg_._500 or 1600_._25_._peg_._803) | -
rxn05447_c: 8-methyl-trans-non-2-enoyl-ACP:NAD+ oxidoreductase (A-specific) | NADH + H+ + 8-methyl-trans-non-2-enoyl-ACP → NAD + 8-methyl-nonanoyl-ACP | cytosol | 1.3.1.0 | 1600_._25_._peg_._1083 | -
rxn05421_c: 8-methyl-nonanoyl-ACP:malonyl-[acyl-carrier-protein] C-acyltransferase (decarboxylating) | Malonyl-acyl-carrierprotein- + 8-methyl-nonanoyl-ACP → CO2 + ACP + 10-methyl-3-oxo-undecanoyl-ACP | cytosol | 2.3.1.0 | 1600_._25_._peg_._1073 and 1600_._25_._peg_._1077 | -
rxn10290_c: myristoyl-lipoteichoic acid synthesis (n=24), linked, unsubstituted | 24 CDPglycerol + Diglucosyl-1,2 dimyristoylglycerol ⇌ 24 CMP + 24 H+ + Myristoyllipoteichoic acid (n=24), linked, unsubstituted | cytosol | 2.7.8.12 | 1600_._25_._peg_._526 or 1600_._25_._peg_._75 | -
rxn10317_c: myristoyl-lipoteichoic acid synthesis (n=24), unlinked, D-alanine substituted | 24 ATP + 24 D-Alanine + Myristoyllipoteichoic acid (n=24), linked, unsubstituted → 24 PPi + 24 AMP + 50 H+ + Myristoyllipoteichoic acid (n=24), linked, D-alanine substituted | cytosol | - | 1600_._25_._peg_._859 | -
rxn03409_c: Undecaprenyl-diphospho-N-acetylmuramoyl-(N-acetylglucosamine)- | ATP + NH3 + Undecaprenyl-diphospho-N-acetylmuramoyl--N-acetylglucosamine-L-ala-D-glu-meso-2-6-diaminopimeloyl-D-ala-D-ala → ADP + Phosphate + H+ + Undecaprenyl-diphospho-N-acetylmuramoyl-(N-acetylglucosamine)-L-alanyl-D-glutaminyl-meso-2,6-diaminopimeloyl-D-alanyl-D-alanine | cytosol | 6.3.1.2 | 1600_._25_._peg_._605 | -
rxn10192_c: CDP-glycerol:poly(glycerophosphate) glycerophosphotransferase | 45 CDPglycerol + N-Acetyl-beta-D-mannosaminyl-1,4-N-acetyl-D- glucosaminyldiphosphoundecaprenol ⇌ 45 CMP + 45 H+ + Prenol-45n teichoic acid | cytosol | 2.7.8.12 | (1600_._25_._peg_._526 or 1600_._25_._peg_._75) and (1600_._25_._peg_._526 or 1600_._25_._peg_._75) | -
rxn10191_c: D-alanine-poly(phosphoribitol) ligase | 45 ATP + 45 D-Alanine + Prenol-45n teichoic acid → 45 PPi + 45 AMP + 90 H+ + Prenol-45n teichoic acid-alanine substituted | cytosol | 6.1.1.13 | (1600_._25_._peg_._856 or 1600_._25_._peg_._857) and 1600_._25_._peg_._855 and 1600_._25_._peg_._859 | -
rxn10193_c: Poly(glycerol-phosphate) alpha-glucosyltransferase | 45 UDP-glucose + Prenol-45n teichoic acid → 45 UDP + Prenol-45n teichoic acid-glucose substituted | cytosol | 2.4.1.52 | - | -
rxn10052_c: adenylate kinase (Inorganic triphosphate) | AMP + Triphosphate ⇌ ADP + PPi | cytosol | - | 1600_._25_._peg_._214 | -
rxn04133_c: rxn04133 | H2O + 5-Hydroxyisourate → CO2 + H+ + Allantoin | cytosol | - | - | -
rxn10289_c: palmitoyl-lipoteichoic acid synthesis (n=24), linked, unsubstituted | 24 CDPglycerol + Diglucosyl-1,2 dipalmitoylglycerol ⇌ 24 CMP + 24 H+ + Palmitoyllipoteichoic acid (n=24), linked, unsubstituted | cytosol | 2.7.8.12 | 1600_._25_._peg_._526 or 1600_._25_._peg_._75 | -
rxn10316_c: palmitoyl-lipoteichoic acid synthesis (n=24), unlinked, D-alanine substituted | 24 ATP + 24 D-Alanine + Palmitoyllipoteichoic acid (n=24), linked, unsubstituted → 24 PPi + 24 AMP + 48 H+ + Palmitoyllipoteichoic acid (n=24), linked, D-alanine substituted | cytosol | - | 1600_._25_._peg_._859 | -
rxn05464_c: trans-Octodec-2-enoyl-ACP:NAD+ oxidoreductase (A-specific) | NADH + H+ + trans-Octodec-2-enoyl-ACP → NAD + Octodecanoyl-ACP | cytosol | 1.3.1.0 | 1600_._25_._peg_._1083 | -
rxn06759_c: rxn06759 | CMP-N-acetylneuraminate + GM1 ⇌ CMP + H+ + GD1b | cytosol | 2.4.99.8 | 1600_._25_._peg_._1103 | -
rxn08307_c: CDP-diacylglycerol synthetase (n-C14:0) | CTP + 1,2-ditetradecanoyl-sn-glycerol 3-phosphate ⇌ PPi + H+ + CDP-1,2-ditetradecanoylglycerol | cytosol | 2.7.7.41 | 1600_._25_._peg_._369 | -
rxn10197_c: TECA4S | H2O + 30 UDP-glucose + 30 UDP-N-acetyl-D-galactosamine → 30 UDP + 30 H+ + 30 UMP + tcam | cytosol | - | - | -
rxn08815_c: Lysophospholipase L1 (2-acylglycerophosphoglycerol, n-C18:0) (periplasm) | H+ + ocdca + Glycerophosphoglycerol → H2O + 1-Acyl-sn-glycero-3-phosphoglycerol octadecanoyl | cytosol | 3.1.1.5 | - | -
rxn09163_c: Phospholipase A2 (phosphatidylglycerol, n-C18:0) (periplasm) | H+ + ocdca + 1-Acyl-sn-glycero-3-phosphoglycerol octadecanoyl → H2O + Phosphatidylglycerol dioctadecanoyl | cytosol | 3.1.1.4 | - | -
rxn10336_c: stearoyl-cardiolipin synthase | 2 Phosphatidylglycerol dioctadecanoyl → Glycerol + Stearoylcardiolipin (B. subtilis) | cytosol | - | - | -
rxn08843_c: Lysophospholipase L2 (2-acylglycerophosphoethanolamine, n-C18:0) | H+ + Glycerophosphoethanolamine + ocdca → H2O + 2-Acyl-sn-glycero-3-phosphoethanolamine (n-C18:0) | cytosol | 3.1.1.5 | - | -
rxn09135_c: Phospholipase A1 (phosphatidylethanolamine, n-C18:0) (periplasm) | H+ + ocdca + 2-Acyl-sn-glycero-3-phosphoethanolamine (n-C18:0) → H2O + phosphatidylethanolamine dioctadecanoyl | cytosol | 3.1.1.32 | - | -
rxn12225_c: 2-octaprenylphenol hydroxylase | O2 + 2 2-Octaprenylphenol → 2 2-Octaprenyl-6-hydroxyphenol | cytosol | - | - | -
rxn12224_c: 2-octaprenyl-6-methoxyphenol hydroxylase | O2 + 2-Octaprenyl-6-methoxyphenol → H2O + 2-Octaprenyl-6-methoxy-1,4-benzoquinone | cytosol | - | - | -
rxn03891_c: trans-hexaprenyltranstransferase | Isopentenyldiphosphate + all-trans-Hexaprenyl diphosphate → PPi + H+ + all-trans-Heptaprenyl diphosphate | cytosol | 2.5.1.-, 2.5.1.30 | - | -
rxn12008_c: rxn12008 | Isopentenyldiphosphate + all-trans-Heptaprenyl diphosphate → PPi + H+ + Farnesylfarnesylgeraniol | cytosol | 2.5.1.- | - | -
rxn06672_c: biotin-carboxyl-carrier-protein:carbon-dioxide ligase (ADP-forming) | ATP + H2CO3 + Holo-[carboxylase] ⇌ ADP + Phosphate + H+ + Carboxybiotin-carboxyl-carrier protein | cytosol | 6.3.4.14 | 1600_._25_._peg_._1080 and 1600_._25_._peg_._1085 | -
rxn06673_c: Acetyl-CoA:carbon-dioxide ligase (ADP-forming) | Acetyl-CoA + Carboxybiotin-carboxyl-carrier protein → Malonyl-CoA + Holo-[carboxylase] | cytosol | 6.4.1.2 | 1600_._25_._peg_._1081 and 1600_._25_._peg_._1082 | -
rxn08793_c: L-Lactate dehydrogenase (menaquinone) | L-Lactate + Menaquinone 8 → Pyruvate + Menaquinol 8 | cytosol | 1.1.2.3 | 1600_._25_._peg_._619 | -
rxn07438_c: peptide-methionine:thioredoxin-disulfide S-oxidoreductase | H2O + trdox + Peptide-L-methionine ⇌ trdrd + Peptide-L-methionine (R)-S-oxide | cytosol | 1.8.4.12 | 1600_._25_._peg_._1126 | -
rxn09296_c: hydrogen peroxide reductase (thioredoxin) | H2O2 + trdrd → 2 H2O + trdox | cytosol | 1.11.1.- | Thioredoxin or Thioredoxin | -
rxn10094_c: S-adenosylmethione:2-demethylmenaquinone methyltransferase | S-Adenosyl-L-methionine + 2-Demethylmenaquinone 8 → S-Adenosyl-homocysteine + H+ + Menaquinone 8 | cytosol | - | - | -
rxn13661_c: S-adenosylmethione:2-demthylmenaquinone methyltransferase (menaquinone 7) | S-Adenosyl-homocysteine + H+ + Menaquinone 7 → S-Adenosyl-L-methionine + 2dmmq7 | cytosol | - | - | -
rxn05267_c: 1,4-dihydroxy-2-naphthoate octaprenyltransferase | NADH + CO2 + PPi + H+ + 2dmmq7 → NAD + 1-4-Dihydroxy-2-naphthoate + all-trans-Heptaprenyl diphosphate | cytosol | - | - | -